Lactobacillus_delbrueckii_subsp__bulgaricus_ATCC_11842_SEED_model (Waschina/gapseqEval): Reactions with no subsystem (part 1 of 2)
Organism: Lactobacillus delbrueckii
267 reactions and 182 genes.

reaction | equation | compartment | EC | gene rule | PMID
N-Acyl-L-aspartate amidohydrolase | H2O + N-Acyl-L-aspartate <-> L-Aspartate + Carboxylic acid | cytosol_0 | 3.5.1.15 | fig|390333.7.peg.288 | -
aminopeptidase | H2O + gly-asp-L <-> Glycine + L-Aspartate | cytosol_0 | 3.4.13.18 | fig|390333.7.peg.505 or fig|390333.7.peg.1282 | -
Gly-Phe aminopeptidase | H2O + Gly-Phe <-> Glycine + L-Phenylalanine | cytosol_0 | 3.4.11.2 | fig|390333.7.peg.505 or fig|390333.7.peg.1282 | -
aminopeptidase | H2O + L-alanylglycine <-> Glycine + L-Alanine | cytosol_0 | 3.4.13.18 | fig|390333.7.peg.505 or fig|390333.7.peg.1282 | -
Gly-Try aminopeptidase | H2O + Gly-Tyr <-> Glycine + L-Tyrosine | cytosol_0 | 3.4.11.2 | fig|390333.7.peg.505 or fig|390333.7.peg.1282 | -
aminopeptidase | H2O + Gly-Gln <-> Glycine + L-Glutamine | cytosol_0 | 3.4.13.18 | fig|390333.7.peg.505 or fig|390333.7.peg.1282 | -
Gly-Cys aminopeptidase | H2O + Gly-Cys <-> Glycine + L-Cysteine | cytosol_0 | 3.4.11.2 | fig|390333.7.peg.505 or fig|390333.7.peg.1282 | -
methionyl aminopeptidase | H2O + gly-glu-L <-> L-Glutamate + Glycine | cytosol_0 | - | fig|390333.7.peg.505 or fig|390333.7.peg.1282 | -
10-Formyltetrahydrofolate:L-glutamate ligase (ADP-forming) | ATP + L-Glutamate + 10-Formyltetrahydrofolate -> ADP + Phosphate + H+ + 10-Formyl-THF-L-glutamate | cytosol_0 | 6.3.2.12, 6.3.2.17 | (fig|390333.7.peg.222 or fig|390333.7.peg.674) and (fig|390333.7.peg.674 or fig|390333.7.peg.222) | -
methionyl aminopeptidase | H2O + ala-L-glu-L <-> L-Glutamate + L-Alanine | cytosol_0 | - | fig|390333.7.peg.505 or fig|390333.7.peg.1282 | -
ATP:L-glutamate 1-phosphotransferase | ATP + L-Glutamate + H+ <-> ADP + L-Glutamyl 1-phosphate | cytosol_0 | 2.7.2.13 | fig|390333.7.peg.583 | -
GramPositiveBiomass auto biomass | 0.00793966 TPP + 0.0135174 TTP + 0.00180606 glycerol teichoic acid (n=45), linked, D-ala substituted + 0.00858713 Diisoheptadecanoylphosphatidylglycerol + 0.00180606 tcam + 0.00180606 glycerol teichoic acid (n=45), linked, unsubstituted + 0.00180606 Stearoyllipoteichoic acid (n=24), linked, D-alanine substituted + 0.00180606 Anteisoheptadecanoyllipoteichoic acid (n=24), linked, D-alanine substituted + 0.148326 L-Asparagine + 0.0133561 dGTP + 0.00793966 Ubiquinone-8 + 0.00793966 Putrescine + 0.0282247 UTP + 0.00793966 Fe2+ + 0.00793966 Calomide + Protein biosynthesis + 0.00793966 10-Formyltetrahydrofolate + 0.00858713 phosphatidylethanolamine dioctadecanoyl + 0.261005 L-Glutamate + 0.00793966 NADP + 0.00793966 Riboflavin + 0.00793966 Cu2+ + 0.0135174 dATP + 0.193398 L-Arginine + 0.00793966 S-Adenosyl-L-methionine + 0.216753 L-Serine + 0.00180606 Isoheptadecanoyllipoteichoic acid (n=24), linked, N-acetyl-D-glucosamine + 0.176189 L-Phenylalanine + 41.257 H+ + 0.00180606 Stearoyllipoteichoic acid (n=24), linked, glucose substituted + 0.0544956 L-Tryptophan + 0.261005 L-Glutamine + 0.186842 L-Threonine + 0.00180606 Stearoyllipoteichoic acid (n=24), linked, N-acetyl-D-glucosamine + 0.323695 L-Lysine + 0.00180606 Bactoprenyl diphosphate + 0.00793966 Heme + 0.00180606 Isoheptadecanoyllipoteichoic acid (n=24), linked, unsubstituted + 0.11104 L-Tyrosine + 0.00793966 Spermidine + 0.113498 L-Methionine + 0.00180606 Anteisoheptadecanoyllipoteichoic acid (n=24), linked, unsubstituted + 0.00793966 Cl- + 0.00793966 fe3 + 0.148326 L-Aspartate + 0.409331 Glycine + 0.00793966 Menaquinone 8 + 0.00793966 GSH + 0.00793966 Sulfate + 0.00180606 Anteisoheptadecanoyllipoteichoic acid (n=24), linked, glucose substituted + DNA replication + 0.0261242 CTP + 0.00858713 Dianteisoheptadecanoylphosphatidylglycerol + 0.00793966 5-Methyltetrahydrofolate + 0.056954 L-Cysteine + 0.00793966 Siroheme + 0.00858713 Stearoylcardiolipin (B. subtilis) + 0.00180606 Isoheptadecanoyllipoteichoic acid (n=24), linked, glucose substituted + 0.270429 L-Isoleucine + 0.00858713 Anteisoheptadecanoylcardiolipin (B. subtilis) + 0.00793966 CoA + 0.00793966 ACP + 0.00180606 glycerol teichoic acid (n=45), linked, glucose substituted + 0.00180606 Isoheptadecanoyllipoteichoic acid (n=24), linked, D-alanine substituted + 0.307716 L-Valine + 0.00793966 2-Demethylmenaquinone 8 + 0.267561 L-Alanine + 0.00180606 Stearoyllipoteichoic acid (n=24), linked, unsubstituted + RNA transcription + 0.00793966 Mg + 0.00858713 Phosphatidylglycerol dioctadecanoyl + 0.00858713 Isoheptadecanoylcardiolipin (B. subtilis) + 0.00793966 Tetrahydrofolate + 0.00858713 Dianteisoheptadecanoylphosphatidylethanolamine + 0.00180606 Peptidoglycan polymer (n subunits) + 0.34746 L-Leucine + 0.00793966 Zn2+ + 0.00793966 Co2+ + 0.0424026 GTP + 0.00180606 Anteisoheptadecanoyllipoteichoic acid (n=24), linked, N-acetyl-D-glucosamine + 0.00793966 K+ + 0.00793966 Pyridoxal phosphate + 0.00793966 NAD + 0.00793966 FAD + 0.00793966 Ca2+ + 0.00858713 Diisoheptadecanoylphosphatidylethanolamine + 0.0133561 dCTP + 0.00793966 Mn2+ + 41.2914 ATP + 0.0819482 L-Histidine + 0.161028 L-Proline -> 41.2491 Phosphate + 45.354 H2O + 0.00793966 apo-ACP + 0.184893 PPi + 0.00722423 Peptidoglycan polymer (n-1 subunits) + 0.00793966 Dimethylbenzimidazole + 41.257 ADP + Biomass + 0.00793966 Cobinamide | cytosol_0 | - | - | -
Peptidoglycan subunit synthesis | Undecaprenyl-diphospho-N-acetylmuramoyl--N-acetylglucosamine-L-ala-D-glu-meso-2-6-diaminopimeloyl-D-ala-D-ala + Peptidoglycan polymer (n-1 subunits) <-> Bactoprenyl diphosphate + Peptidoglycan polymer (n subunits) | cytosol_0 | - | fig|390333.7.peg.1388 or fig|390333.7.peg.915 | -
Teichoic acid (D-alanine substituted) export | Prenol-45n teichoic acid-alanine substituted + Peptidoglycan polymer (n-1 subunits) -> glycerol teichoic acid (n=45), linked, D-ala substituted + Undecaprenylphosphate + H+ | cytosol_0 | 3.6.3.40 | unknown gene | -
Teichoic acid (glucose substituted) export | Prenol-45n teichoic acid-glucose substituted + Peptidoglycan polymer (n-1 subunits) -> H+ + glycerol teichoic acid (n=45), linked, glucose substituted + Undecaprenylphosphate | cytosol_0 | 3.6.3.40 | unknown gene | -
Teichoic acid (unsubstituted) export | Prenol-45n teichoic acid + Peptidoglycan polymer (n-1 subunits) -> glycerol teichoic acid (n=45), linked, unsubstituted + H+ + Undecaprenylphosphate | cytosol_0 | 3.6.3.40 | unknown gene | -
methionyl aminopeptidase | H2O + ala-L-Thr-L <-> L-Alanine + L-Threonine | cytosol_0 | - | fig|390333.7.peg.505 or fig|390333.7.peg.1282 | -
aminopeptidase | H2O + Ala-Gln <-> L-Alanine + L-Glutamine | cytosol_0 | 3.4.13.18 | fig|390333.7.peg.505 or fig|390333.7.peg.1282 | -
aminopeptidase | H2O + ala-L-asp-L <-> L-Alanine + L-Aspartate | cytosol_0 | 3.4.13.18 | fig|390333.7.peg.505 or fig|390333.7.peg.1282 | -
aminopeptidase | H2O + Ala-His <-> L-Alanine + L-Histidine | cytosol_0 | 3.4.13.18 | fig|390333.7.peg.505 or fig|390333.7.peg.1282 | -
methionyl aminopeptidase | H2O + H+ + met-L-ala-L <-> L-Alanine + L-Methionine | cytosol_0 | - | fig|390333.7.peg.505 or fig|390333.7.peg.1282 | -
aminopeptidase | H2O + Gly-Met <-> Glycine + L-Methionine | cytosol_0 | 3.4.13.18 | fig|390333.7.peg.505 or fig|390333.7.peg.1282 | -
Gly-Leu aminopeptidase | H2O + Gly-Leu <-> Glycine + L-Leucine | cytosol_0 | 3.4.11.2 | fig|390333.7.peg.505 or fig|390333.7.peg.1282 | -
Glycodeoxycholate amidohydrolase | H2O + Glycodeoxycholate <-> Glycine + Deoxycholate | cytosol_0 | 3.5.1.24 | fig|390333.7.peg.204 or fig|390333.7.peg.415 | -
methionyl aminopeptidase | H2O + gly-asn-L <-> Glycine + L-Asparagine | cytosol_0 | - | fig|390333.7.peg.505 or fig|390333.7.peg.1282 | -
Taurodeoxycholate amidohydrolase | H2O + Taurodeoxycholate <-> Taurine + Deoxycholate | cytosol_0 | 3.5.1.24 | fig|390333.7.peg.415 or fig|390333.7.peg.204 | -
thiazole phosphate synthesis | ATP + L-Tyrosine + L-Cysteine + 1-deoxy-D-xylulose5-phosphate -> H2O + CO2 + PPi + AMP + L-Alanine + 2 H+ + 4-Methyl-5--2-phosphoethyl-thiazole + 4-Hydroxy-benzylalcohol | cytosol_0 | - | unknown genes and fig|390333.7.peg.700 and unknown genes | -
O-Succinyl-L-homoserine succinate-lyase (adding cysteine) | Succinate + H+ + Cystathionine <-> L-Cysteine + O-Succinyl-L-homoserine | cytosol_0 | 2.5.1.48 | fig|390333.7.peg.1286 | -
O-Acylcarnitine acylhydrolase | H2O + O-Acylcarnitine <-> Carboxylic acid + H+ + Carnitine | cytosol_0 | 3.1.1.28 | fig|390333.7.peg.538 | -
isohexadecanoyl-lipoteichoic acid synthesis (n=24), linked, unsubstituted | 24 CDPglycerol + Diglucosyl-1,2 diisohexadecanoylglycerol <-> 24 CMP + 24 H+ + Isohexadecanoyllipoteichoic acid (n=24), linked, unsubstituted | cytosol_0 | 2.7.8.12 | fig|390333.7.peg.403 | -
isohexadecanoyl-lipoteichoic acid synthesis (n=24), unlinked, D-alanine substituted | 24 ATP + 24 D-Alanine + Isohexadecanoyllipoteichoic acid (n=24), linked, unsubstituted -> 24 PPi + 24 AMP + 48 H+ + Isohexadecanoyllipoteichoic acid (n=24), linked, D-alanine substituted | cytosol_0 | - | fig|390333.7.peg.1878 | -
isohexadecanoyl-lipoteichoic acid synthesis (n=24), linked, glucose substituted | 24 UDP-glucose + Isohexadecanoyllipoteichoic acid (n=24), linked, unsubstituted <-> 24 UDP + Isohexadecanoyllipoteichoic acid (n=24), linked, glucose substituted | cytosol_0 | 2.4.1.52 | fig|390333.7.peg.406 | -
Acyl carrier protein acetyltransferase | CoA + Myristoyl-ACP <-> Myristoyl-CoA + ACP | cytosol_0 | - | fig|390333.7.peg.831 | -
stearyl-ACP:[acyl-carrier-protein] transferase | CoA + H+ + Octodecanoyl-ACP <-> strcoa + ACP | cytosol_0 | 2.3.1.3 | fig|390333.7.peg.831 | -
13-methyl-tetra-decanoyl-ACP:[acyl-carrier-protein] transferase | CoA + 2 H+ + 13-methyl-tetra-decanoyl-ACP <-> fa3coa + ACP | cytosol_0 | 2.3.1.0 | fig|390333.7.peg.831 | -
2-methylbutanoyl-CoA:[acyl-carrier-protein] transferase | 2-Methylbutyryl-CoA + ACP <-> CoA + H+ + 2-methylbutyryl-ACP | cytosol_0 | 2.3.1.0 | fig|390333.7.peg.831 | -
4-methyl-3-oxo-hexanoyl-ACP:malonyl-[acyl-carrier-protein] C-acyltransferase (decarboxylating) | Malonyl-acyl-carrierprotein- + 2-methylbutyryl-ACP -> CO2 + ACP + 4-methyl-3-oxo-hexanoyl-ACP | cytosol_0 | 2.3.1.0 | fig|390333.7.peg.833 and fig|390333.7.peg.829 | -
2-methylpropionyl-CoA:[acyl-carrier-protein] transferase | Isobutyryl-CoA + ACP <-> CoA + H+ + isobutyryl-ACP | cytosol_0 | 2.3.1.0 | fig|390333.7.peg.831 | -
2-methylpropionyl-ACP:malonyl-[acyl-carrier-protein] C-acyltransferase (decarboxylating) | Malonyl-acyl-carrierprotein- + isobutyryl-ACP -> CO2 + ACP + 4-methyl-3-oxo-pentanoyl-ACP | cytosol_0 | 2.3.1.0 | fig|390333.7.peg.833 and fig|390333.7.peg.829 | -
14-methyl-hexa-decanoyl-ACP:[acyl-carrier-protein] transferase | CoA + 2 H+ + 14-methyl-hexa-decanoyl-ACP <-> fa12coa + ACP | cytosol_0 | 2.3.1.0 | fig|390333.7.peg.831 | -
anteisoheptadecanoyl-glycerol-3-phosphate O-acyltransferase | fa12coa + Glycerol-3-phosphate -> 1-anteisoheptadecanoyl-sn-glycerol 3-phosphate + CoA | cytosol_0 | 2.3.1.15 | unknown gene | -
anteisoheptadecanoyl-1-acylglycerol-3-phosphate O-acyltransferase | fa12coa + 1-anteisoheptadecanoyl-sn-glycerol 3-phosphate -> CoA + H+ + 1,2-dianteisoheptadecanoyl-sn-glycerol 3-phosphate | cytosol_0 | 2.3.1.51 | unknown gene | -
anteisoheptadecanoyl-phosphatidate cytidylyltransferase | CTP + 1,2-dianteisoheptadecanoyl-sn-glycerol 3-phosphate <-> PPi + H+ + CDP-1,2-dianteisoheptadecanoylglycerol | cytosol_0 | 2.7.7.41 | fig|390333.7.peg.1198 | -
anteisoheptadecanoyl-CDPdiacylglycerol:sn-glycerol-3-phosphate 3-phosphatidyltransferase | Glycerol-3-phosphate + CDP-1,2-dianteisoheptadecanoylglycerol <-> CMP + Dianteisoheptadecanoylphosphatidylglycerophosphate | cytosol_0 | 2.7.8.5 | fig|390333.7.peg.548 | -
anteisoheptadecanoyl-Phosphatidylglycerophosphate phosphohydrolase | H2O + Dianteisoheptadecanoylphosphatidylglycerophosphate -> H+ + Phosphate + Dianteisoheptadecanoylphosphatidylglycerol | cytosol_0 | 3.1.3.27 | unknown gene | -
anteisoheptadecanoyl-cardiolipin synthase | 2 Dianteisoheptadecanoylphosphatidylglycerol -> Anteisoheptadecanoylcardiolipin (B. subtilis) + Glycerol | cytosol_0 | - | unknown gene | -
Glycerophosphodiester phosphodiesterase (Glycerophosphoglycerol) | H2O + Glycerophosphoglycerol <-> H+ + Glycerol-3-phosphate + Glycerol | cytosol_0 | 3.1.4.46 | fig|390333.7.peg.1691 or fig|390333.7.peg.1689 | -
isopentadecanoyl-CDPdiacylglycerol:sn-glycerol-3-phosphate 3-phosphatidyltransferase | Glycerol-3-phosphate + CDP-1,2-diisopentadecanoylglycerol <-> CMP + Diisopentadecanoylphosphatidylglycerophosphate | cytosol_0 | 2.7.8.5 | fig|390333.7.peg.548 | -
anteisopentadecanoyl-CDPdiacylglycerol:sn-glycerol-3-phosphate 3-phosphatidyltransferase | Glycerol-3-phosphate + CDP-1,2-dianteisopentadecanoylglycerol <-> CMP + Dianteisopentadecanoylphosphatidylglycerophosphate | cytosol_0 | 2.7.8.5 | fig|390333.7.peg.548 | -
Phosphatidylglycerol synthase (n-C16:0) | Glycerol-3-phosphate + CDP-1,2-dihexadecanoylglycerol <-> CMP + Phosphatidylglycerophosphate dihexadecanoyl | cytosol_0 | 2.7.8.5 | fig|390333.7.peg.548 | -
Phosphatidylglycerol synthase (n-C18:1) | Glycerol-3-phosphate + CDP-1,2-dioctadec-11-enoylglycerol <-> CMP + Phosphatidylglycerophosphate dioctadec-11-enoyl | cytosol_0 | 2.7.8.5 | fig|390333.7.peg.548 | -
isohexadecanoyl-CDPdiacylglycerol:sn-glycerol-3-phosphate 3-phosphatidyltransferase | Glycerol-3-phosphate + CDP-1,2-diisohexadecanoylglycerol <-> CMP + Diisohexadecanoylphosphatidylglycerophosphate | cytosol_0 | 2.7.8.5 | fig|390333.7.peg.548 | -
Phosphatidylglycerol synthase (n-C18:0) | Glycerol-3-phosphate + CDP-1,2-dioctadecanoylglycerol <-> CMP + Phosphatidylglycerophosphate dioctadecanoyl | cytosol_0 | 2.7.8.5 | fig|390333.7.peg.548 | -
Phosphatidylglycerol synthase (n-C14:1) | Glycerol-3-phosphate + CDP-1,2-ditetradec-7-enoylglycerol <-> CMP + Phosphatidylglycerophosphate ditetradec-7-enoyl | cytosol_0 | 2.7.8.5 | fig|390333.7.peg.548 | -
Phosphatidylglycerol synthase (n-C14:0) | Glycerol-3-phosphate + CDP-1,2-ditetradecanoylglycerol <-> CMP + Phosphatidylglycerophosphate ditetradecanoyl | cytosol_0 | 2.7.8.5 | fig|390333.7.peg.548 | -
isoheptadecanoyl-CDPdiacylglycerol:sn-glycerol-3-phosphate 3-phosphatidyltransferase | Glycerol-3-phosphate + CDP-1,2-diisoheptadecanoylglycerol <-> CMP + Diisoheptadecanoylphosphatidylglycerophosphate | cytosol_0 | 2.7.8.5 | fig|390333.7.peg.548 | -
isoheptadecanoyl-Phosphatidylglycerophosphate phosphohydrolase | H2O + Diisoheptadecanoylphosphatidylglycerophosphate -> H+ + Diisoheptadecanoylphosphatidylglycerol + Phosphate | cytosol_0 | 3.1.3.27 | unknown gene | -
isoheptadecanoyl-cardiolipin synthase | 2 Diisoheptadecanoylphosphatidylglycerol -> Isoheptadecanoylcardiolipin (B. subtilis) + Glycerol | cytosol_0 | - | unknown gene | -
isotetradecanoyl-CDPdiacylglycerol:sn-glycerol-3-phosphate 3-phosphatidyltransferase | Glycerol-3-phosphate + CDP-1,2-diisotetradecanoylglycerol <-> CMP + Diisotetradecanoylphosphatidylglycerophosphate | cytosol_0 | 2.7.8.5 | fig|390333.7.peg.548 | -
Phosphatidylglycerol synthase (n-C12:0) | Glycerol-3-phosphate + CDP-1,2-didodecanoylglycerol <-> CMP + Phosphatidylglycerophosphate didodecanoyl | cytosol_0 | 2.7.8.5 | fig|390333.7.peg.548 | -
Phosphatidylglycerol synthase (n-C16:1) | Glycerol-3-phosphate + CDP-1,2-dihexadec-9-enoylglycerol <-> CMP + Phosphatidylglycerophosphate dihexadec-9-enoyl | cytosol_0 | 2.7.8.5 | fig|390333.7.peg.548 | -
Lysophospholipase L2 (2-acylglycerophosphotidate, n-C18:0) | ocdca + 2 H+ + Glycerol-3-phosphate -> H2O + 2-octadecanoyl-sn-glycerol 3-phosphate | cytosol_0 | 3.1.1.5 | unknown gene | -
Phospholipase A1 (phosphatidate, n-C18:0) (periplasm) | 2-octadecanoyl-sn-glycerol 3-phosphate + H+ + ocdca -> H2O + 1,2-dioctadecanoyl-sn-glycerol 3-phosphate | cytosol_0 | 3.1.1.32 | unknown gene | -
CDP-diacylglycerol synthetase (n-C18:0) | CTP + 1,2-dioctadecanoyl-sn-glycerol 3-phosphate <-> PPi + H+ + CDP-1,2-dioctadecanoylglycerol | cytosol_0 | 2.7.7.41 | fig|390333.7.peg.1198 | -
Phosphatidate phosphatase (n-C18:0) | H2O + 1,2-dioctadecanoyl-sn-glycerol 3-phosphate -> H+ + 1,2-Diacyl-sn-glycerol dioctadecanoyl + Phosphate | cytosol_0 | 3.1.3.4 | unknown gene | -
stearoyl-UDP-glucosyltransferase (monoglucosyl) | UDP-glucose + 1,2-Diacyl-sn-glycerol dioctadecanoyl -> Monoglucosyl-1,2 distearoylglycerol + UDP | cytosol_0 | - | unknown gene | -
stearoyl-UDP-glucosyltransferase (diglucosyl) | Monoglucosyl-1,2 distearoylglycerol + UDP-glucose -> UDP + Diglucosyl-1,2 distearoylglycerol | cytosol_0 | - | unknown gene | -
stearoyl-lipoteichoic acid synthesis (n=24), linked, unsubstituted | 24 CDPglycerol + Diglucosyl-1,2 distearoylglycerol <-> 24 CMP + 24 H+ + Stearoyllipoteichoic acid (n=24), linked, unsubstituted | cytosol_0 | 2.7.8.12 | fig|390333.7.peg.403 | -
stearoyl-lipoteichoic acid synthesis (n=24), linked, glucose substituted | 24 UDP-glucose + Stearoyllipoteichoic acid (n=24), linked, unsubstituted <-> 24 UDP + Stearoyllipoteichoic acid (n=24), linked, glucose substituted | cytosol_0 | 2.4.1.52 | fig|390333.7.peg.406 | -
stearoyl-lipoteichoic acid synthesis (n=24), unlinked, D-alanine substituted | 24 ATP + 24 D-Alanine + Stearoyllipoteichoic acid (n=24), linked, unsubstituted -> 24 PPi + 24 AMP + 48 H+ + Stearoyllipoteichoic acid (n=24), linked, D-alanine substituted | cytosol_0 | - | fig|390333.7.peg.1878 | -
stearoyl-lipoteichoic acid synthesis (n=24), linked, N-acetylglucosamine substituted | 24 UDP-N-acetylglucosamine + Stearoyllipoteichoic acid (n=24), linked, unsubstituted -> Stearoyllipoteichoic acid (n=24), linked, N-acetyl-D-glucosamine + 24 UDP | cytosol_0 | 2.7.8.- | unknown gene | -
isoheptadecanoyl-glycerol-3-phosphate O-acyltransferase | fa11coa + Glycerol-3-phosphate -> 1-isoheptadecanoyl-sn-glycerol 3-phosphate + CoA | cytosol_0 | 2.3.1.15 | unknown gene | -
isoheptadecanoyl-1-acylglycerol-3-phosphate O-acyltransferase | 1-isoheptadecanoyl-sn-glycerol 3-phosphate + fa11coa -> CoA + 1,2-diisoheptadecanoyl-sn-glycerol 3-phosphate + H+ | cytosol_0 | 2.3.1.51 | unknown gene | -
isoheptadecanoyl-phosphatidate cytidylyltransferase | CTP + 1,2-diisoheptadecanoyl-sn-glycerol 3-phosphate <-> PPi + H+ + CDP-1,2-diisoheptadecanoylglycerol | cytosol_0 | 2.7.7.41 | fig|390333.7.peg.1198 | -
isoheptadecanoyl-CDPdiacylglycerol-serine O-phosphatidyltransferase | L-Serine + CDP-1,2-diisoheptadecanoylglycerol -> 2 H+ + Diisoheptadecanoylphosphatidylserine + CMP | cytosol_0 | 2.7.8.8 | unknown gene | -
isoheptadecanoyl-phosphatidylserine decarboxylase | 2 H+ + Diisoheptadecanoylphosphatidylserine -> Diisoheptadecanoylphosphatidylethanolamine + CO2 | cytosol_0 | 4.1.1.65 | unknown gene | -
isoheptadecanoyl-phosphatidic acid phosphatase | 1,2-diisoheptadecanoyl-sn-glycerol 3-phosphate + H2O -> Phosphate + 1,2-Diisoheptadecanoyl-sn-glycerol + H+ | cytosol_0 | 3.1.3.4 | unknown gene | -
isoheptadecanoyl-UDP-glucosyltransferase (monoglucosyl) | 1,2-Diisoheptadecanoyl-sn-glycerol + UDP-glucose -> UDP + Monoglucosyl-1,2 diisoheptadecanoylglycerol | cytosol_0 | - | unknown gene | -
isoheptadecanoyl-UDP-glucosyltransferase (diglucosyl) | UDP-glucose + Monoglucosyl-1,2 diisoheptadecanoylglycerol -> UDP + Diglucosyl-1,2 diisoheptadecanoylglycerol | cytosol_0 | - | unknown gene | -
isoheptadecanoyl-lipoteichoic acid synthesis (n=24), linked, unsubstituted | 24 CDPglycerol + Diglucosyl-1,2 diisoheptadecanoylglycerol <-> 24 CMP + 24 H+ + Isoheptadecanoyllipoteichoic acid (n=24), linked, unsubstituted | cytosol_0 | 2.7.8.12 | fig|390333.7.peg.403 | -
isoheptadecanoyl-lipoteichoic acid synthesis (n=24), linked, glucose substituted | 24 UDP-glucose + Isoheptadecanoyllipoteichoic acid (n=24), linked, unsubstituted <-> 24 UDP + Isoheptadecanoyllipoteichoic acid (n=24), linked, glucose substituted | cytosol_0 | 2.4.1.52 | fig|390333.7.peg.406 | -
isoheptadecanoyl-lipoteichoic acid synthesis (n=24), unlinked, D-alanine substituted | 24 ATP + 24 D-Alanine + Isoheptadecanoyllipoteichoic acid (n=24), linked, unsubstituted -> 24 PPi + 24 AMP + 48 H+ + Isoheptadecanoyllipoteichoic acid (n=24), linked, D-alanine substituted | cytosol_0 | - | fig|390333.7.peg.1878 | -
isoheptadecanoyl-lipoteichoic acid synthesis (n=24), linked, N-acetylglucosamine substituted | 24 UDP-N-acetylglucosamine + Isoheptadecanoyllipoteichoic acid (n=24), linked, unsubstituted -> Isoheptadecanoyllipoteichoic acid (n=24), linked, N-acetyl-D-glucosamine + 24 UDP | cytosol_0 | 2.7.8.- | unknown gene | -
anteisoheptadecanoyl-CDPdiacylglycerol-serine O-phosphatidyltransferase | L-Serine + CDP-1,2-dianteisoheptadecanoylglycerol -> Dianteisoheptadecanoylphosphatidylserine + 2 H+ + CMP | cytosol_0 | 2.7.8.8 | unknown gene | -
anteisoheptadecanoyl-phosphatidylserine decarboxylase | Dianteisoheptadecanoylphosphatidylserine + 2 H+ -> CO2 + Dianteisoheptadecanoylphosphatidylethanolamine | cytosol_0 | 4.1.1.65 | unknown gene | -
anteisoheptadecanoyl-Diacylglycerol kinase | ADP + 1,2-dianteisoheptadecanoyl-sn-glycerol 3-phosphate -> ATP + 1,2-Dianteisoheptadecanoyl-sn-glycerol | cytosol_0 | 2.7.1.107 | unknown gene | -
anteisoheptadecanoyl-UDP-glucosyltransferase (monoglucosyl) | 1,2-Dianteisoheptadecanoyl-sn-glycerol + UDP-glucose -> Monoglucosyl-1,2 dianteisoheptadecanoylglycerol + UDP | cytosol_0 | - | unknown gene | -
anteisoheptadecanoyl-UDP-glucosyltransferase (diglucosyl) | Monoglucosyl-1,2 dianteisoheptadecanoylglycerol + UDP-glucose -> UDP + Diglucosyl-1,2 dianteisoheptadecanoylglycerol | cytosol_0 | - | unknown gene | -
anteisoheptadecanoyl-lipoteichoic acid synthesis (n=24), linked, unsubstituted | 24 CDPglycerol + Diglucosyl-1,2 dianteisoheptadecanoylglycerol <-> 24 CMP + 24 H+ + Anteisoheptadecanoyllipoteichoic acid (n=24), linked, unsubstituted | cytosol_0 | 2.7.8.12 | fig|390333.7.peg.403 | -
anteisoheptadecanoyl-lipoteichoic acid synthesis (n=24), linked, glucose substituted | 24 UDP-glucose + Anteisoheptadecanoyllipoteichoic acid (n=24), linked, unsubstituted <-> 24 UDP + Anteisoheptadecanoyllipoteichoic acid (n=24), linked, glucose substituted | cytosol_0 | 2.4.1.52 | fig|390333.7.peg.406 | -
anteisoheptadecanoyl-lipoteichoic acid synthesis (n=24), unlinked, D-alanine substituted | 24 ATP + 24 D-Alanine + Anteisoheptadecanoyllipoteichoic acid (n=24), linked, unsubstituted -> 24 PPi + 24 AMP + 48 H+ + Anteisoheptadecanoyllipoteichoic acid (n=24), linked, D-alanine substituted | cytosol_0 | - | fig|390333.7.peg.1878 | -
anteisoheptadecanoyl-lipoteichoic acid synthesis (n=24), linked, N-acetylglucosamine substituted | 24 UDP-N-acetylglucosamine + Anteisoheptadecanoyllipoteichoic acid (n=24), linked, unsubstituted -> 24 UDP + Anteisoheptadecanoyllipoteichoic acid (n=24), linked, N-acetyl-D-glucosamine | cytosol_0 | 2.7.8.- | unknown gene | -
12-methyl-tetra-decanoyl-ACP:[acyl-carrier-protein] transferase | CoA + 2 H+ + 12-methyl-tetra-decanoyl-ACP <-> fa4coa + ACP | cytosol_0 | 2.3.1.0 | fig|390333.7.peg.831 | -
12-methyl-tridecanoyl-ACP:[acyl-carrier-protein] transferase | CoA + 2 H+ + 12-methyl-tridecanoyl-ACP <-> fa1coa + ACP | cytosol_0 | 2.3.1.0 | fig|390333.7.peg.831 | -
15-methyl-hexa-decanoyl-ACP:[acyl-carrier-protein] transferase | CoA + 2 H+ + 15-methyl-hexa-decanoyl-ACP <-> fa11coa + ACP | cytosol_0 | 2.3.1.0 | fig|390333.7.peg.831 | -
14-methyl-pentadecanoyl-ACP:[acyl-carrier-protein] transferase | CoA + 2 H+ + 14-methyl-pentadecanoyl-ACP <-> fa6coa + ACP | cytosol_0 | 2.3.1.0 | fig|390333.7.peg.831 | -
3-methylbutanoyl-CoA:[acyl-carrier-protein] transferase | Isovaleryl-CoA + ACP <-> CoA + H+ + isovaleryl-ACP | cytosol_0 | 2.3.1.0 | fig|390333.7.peg.831 | -
3-methylbutanoyl-ACP:malonyl-[acyl-carrier-protein] C-acyltransferase (decarboxylating) | Malonyl-acyl-carrierprotein- + isovaleryl-ACP -> CO2 + ACP + 5-methyl-3-oxo-hexanoyl-ACP | cytosol_0 | 2.3.1.0 | fig|390333.7.peg.829 and fig|390333.7.peg.833 | -
5-methyl-3-oxo-hexanoyl-ACP:NADP+ oxidoreductase | 5-methyl-3-oxo-hexanoyl-ACP + NADPH + H+ -> NADP + 5-methyl-3-hydroxy-hexanoyl-ACP | cytosol_0 | 1.1.1.0 | unknown gene | -
5-methyl-3-hydroxy-hexanoyl-ACP hydro-lyase | 5-methyl-3-hydroxy-hexanoyl-ACP -> 5-methyl-trans-hex-2-enoyl-ACP + H2O | cytosol_0 | 4.2.1.0 | unknown gene | -
5-methyl-trans-hex-2-enoyl-ACP:NAD+ oxidoreductase (A-specific) | NADH + H+ + 5-methyl-trans-hex-2-enoyl-ACP -> NAD + 5-methyl-hexanoyl-ACP | cytosol_0 | 1.3.1.0 | fig|390333.7.peg.839 | -
5-methyl-hexanoyl-ACP:malonyl-[acyl-carrier-protein] C-acyltransferase (decarboxylating) | Malonyl-acyl-carrierprotein- + 5-methyl-hexanoyl-ACP -> CO2 + ACP + 7-methyl-3-oxo-octanoyl-ACP | cytosol_0 | 2.3.1.0 | fig|390333.7.peg.829 and fig|390333.7.peg.833 | -
7-methyl-3-oxo-octanoyl-ACP:NADP+ oxidoreductase | H+ + NADPH + 7-methyl-3-oxo-octanoyl-ACP -> 7-methyl-3-hydroxy-octanoyl-ACP + NADP | cytosol_0 | 1.1.1.0 | unknown gene | -
7-methyl-3-hydroxy-octanoyl-ACP hydro-lyase | 7-methyl-3-hydroxy-octanoyl-ACP -> H2O + 7-methyl-trans-oct-2-enoyl-ACP | cytosol_0 | 4.2.1.0 | unknown gene | -
7-methyl-trans-oct-2-enoyl-ACP:NAD+ oxidoreductase (A-specific) | NADH + H+ + 7-methyl-trans-oct-2-enoyl-ACP -> NAD + 7-methyl-octanoyl-ACP | cytosol_0 | 1.3.1.0 | fig|390333.7.peg.839 | -
7-methyl-octanoyl-ACP:malonyl-[acyl-carrier-protein] C-acyltransferase (decarboxylating) | Malonyl-acyl-carrierprotein- + 7-methyl-octanoyl-ACP -> CO2 + ACP + 9-methyl-3-oxo-decanoyl-ACP | cytosol_0 | 2.3.1.0 | fig|390333.7.peg.829 and fig|390333.7.peg.833 | -
9-methyl-3-oxo-decanoyl-ACP:NADP+ oxidoreductase | NADPH + H+ + 9-methyl-3-oxo-decanoyl-ACP -> 9-methyl-3-hydroxy-decanoyl-ACP + NADP | cytosol_0 | 1.1.1.0 | unknown gene | -
9-methyl-3-hydroxy-decanoyl-ACP hydro-lyase | 9-methyl-3-hydroxy-decanoyl-ACP -> 9-methyl-trans-dec-2-enoyl-ACP + H2O | cytosol_0 | 4.2.1.0 | unknown gene | -
9-methyl-trans-dec-2-enoyl-ACP:NAD+ oxidoreductase (A-specific) | NADH + H+ + 9-methyl-trans-dec-2-enoyl-ACP -> NAD + 9-methyl-decanoyl-ACP | cytosol_0 | 1.3.1.0 | fig|390333.7.peg.839 | -
9-methyl-decanoyl-ACP:malonyl-[acyl-carrier-protein] C-acyltransferase (decarboxylating) | Malonyl-acyl-carrierprotein- + 9-methyl-decanoyl-ACP -> CO2 + ACP + 11-methyl-3-oxo-dodecanoyl-ACP | cytosol_0 | 2.3.1.0 | fig|390333.7.peg.833 and fig|390333.7.peg.829 | -
11-methyl-3-oxo-dodecanoyl-ACP:NADP+ oxidoreductase | NADPH + 11-methyl-3-oxo-dodecanoyl-ACP + H+ -> NADP + 11-methyl-3-hydroxy-dodecanoyl-ACP | cytosol_0 | 1.1.1.0 | unknown gene | -
11-methyl-3-hydroxy-dodecanoyl-ACP hydro-lyase | 11-methyl-3-hydroxy-dodecanoyl-ACP -> 11-methyl-trans-dodec-2-enoyl-ACP + H2O | cytosol_0 | 4.2.1.0 | unknown gene | -
11-methyl-trans-dodec-2-enoyl-ACP:NAD+ oxidoreductase (A-specific) | NADH + H+ + 11-methyl-trans-dodec-2-enoyl-ACP -> NAD + 11-methyl-dodecanoyl-ACP | cytosol_0 | 1.3.1.0 | fig|390333.7.peg.839 | -
11-methyl-dodecanoyl-ACP:malonyl-[acyl-carrier-protein] C-acyltransferase (decarboxylating) | Malonyl-acyl-carrierprotein- + 11-methyl-dodecanoyl-ACP -> CO2 + ACP + 13-methyl-3-oxo-tetra-decanoyl-ACP | cytosol_0 | 2.3.1.0 | fig|390333.7.peg.833 and fig|390333.7.peg.829 | -
13-methyl-3-oxo-tetra-decanoyl-ACP:NADP+ oxidoreductase | NADPH + 13-methyl-3-oxo-tetra-decanoyl-ACP + H+ -> 13-methyl-3-hydroxy-tetra-decanoyl-ACP + NADP | cytosol_0 | 1.1.1.0 | unknown gene | -
13-methyl-3-hydroxy-tetra-decanoyl-ACP hydro-lyase | 13-methyl-3-hydroxy-tetra-decanoyl-ACP -> H2O + 13-methyl-trans-tetra-dec-2-enoyl-ACP | cytosol_0 | 4.2.1.0 | unknown gene | -
13-methyl-trans-tetra-dec-2-enoyl-ACP:NAD+ oxidoreductase (A-specific) | NADH + H+ + 13-methyl-trans-tetra-dec-2-enoyl-ACP -> NAD + 13-methyl-tetra-decanoyl-ACP | cytosol_0 | 1.3.1.0 | fig|390333.7.peg.839 | -
13-methyl-tetra-decanoyl-ACP:malonyl-[acyl-carrier-protein] C-acyltransferase (decarboxylating) | Malonyl-acyl-carrierprotein- + 13-methyl-tetra-decanoyl-ACP -> CO2 + ACP + 15-methyl-3-oxo-hexa-decanoyl-ACP | cytosol_0 | 2.3.1.0 | fig|390333.7.peg.829 and fig|390333.7.peg.833 | -
15-methyl-3-oxo-hexa-decanoyl-ACP:NADP+ oxidoreductase | NADPH + H+ + 15-methyl-3-oxo-hexa-decanoyl-ACP -> NADP + 15-methyl-3-hydroxy-hexa-decanoyl-ACP | cytosol_0 | 1.1.1.0 | unknown gene | -
15-methyl-3-hydroxy-hexa-decanoyl-ACP hydro-lyase | 15-methyl-3-hydroxy-hexa-decanoyl-ACP -> H2O + 15-methyl-trans-hexa-dec-2-enoyl-ACP | cytosol_0 | 4.2.1.0 | unknown gene | -
15-methyl-trans-hexa-dec-2-enoyl-ACP:NAD+ oxidoreductase (A-specific) | NADH + H+ + 15-methyl-trans-hexa-dec-2-enoyl-ACP -> NAD + 15-methyl-hexa-decanoyl-ACP | cytosol_0 | 1.3.1.0 | fig|390333.7.peg.839 | -
4-methyl-3-oxo-hexanoyl-ACP:NADP+ oxidoreductase | H+ + NADPH + 4-methyl-3-oxo-hexanoyl-ACP -> NADP + 4-methyl-3-hydroxy-hexanoyl-ACP | cytosol_0 | 1.1.1.0 | unknown gene | -
4-methyl-3-hydroxy-hexanoyl-ACP hydro-lyase | 4-methyl-3-hydroxy-hexanoyl-ACP -> 4-methyl-trans-hex-2-enoyl-ACP + H2O | cytosol_0 | 4.2.1.0 | unknown gene | -
4-methyl-trans-hex-2-enoyl-ACP:NAD+ oxidoreductase (A-specific) | NADH + H+ + 4-methyl-trans-hex-2-enoyl-ACP -> NAD + 4-methyl-hexanoyl-ACP | cytosol_0 | 1.3.1.0 | fig|390333.7.peg.839 | -
4-methyl-hexanoyl-ACP:malonyl-[acyl-carrier-protein] C-acyltransferase (decarboxylating) | Malonyl-acyl-carrierprotein- + 4-methyl-hexanoyl-ACP -> CO2 + ACP + 6-methyl-3-oxo-octanoyl-ACP | cytosol_0 | 2.3.1.0 | fig|390333.7.peg.829 and fig|390333.7.peg.833 | -
6-methyl-3-oxo-octanoyl-ACP:NADP+ oxidoreductase | H+ + 6-methyl-3-oxo-octanoyl-ACP + NADPH -> 6-methyl-3-hydroxy-octanoyl-ACP + NADP | cytosol_0 | 1.1.1.0 | unknown gene | -
6-methyl-3-hydroxy-octanoyl-ACP hydro-lyase | 6-methyl-3-hydroxy-octanoyl-ACP -> H2O + 6-methyl-trans-oct-2-enoyl-ACP | cytosol_0 | 4.2.1.0 | unknown gene | -
6-methyl-trans-oct-2-enoyl-ACP:NAD+ oxidoreductase (A-specific) | NADH + H+ + 6-methyl-trans-oct-2-enoyl-ACP -> NAD + 6-methyl-octanoyl-ACP | cytosol_0 | 1.3.1.0 | fig|390333.7.peg.839 | -
6-methyl-octanoyl-ACP:malonyl-[acyl-carrier-protein] C-acyltransferase (decarboxylating) | Malonyl-acyl-carrierprotein- + 6-methyl-octanoyl-ACP -> CO2 + ACP + 8-methyl-3-oxo-decanoyl-ACP | cytosol_0 | 2.3.1.0 | fig|390333.7.peg.829 and fig|390333.7.peg.833 | -